Cardiolipin Biosynthesis CL(19:iso/15:0cyclo/19:iso/15:0cyclo) (SMP0668686)

Organism: Escherichia coli (strain K12)
Category: Metabolite Pathway / Metabolic
Propagated by homology from SMP0631107

Description
Phospholipids are membrane components in E. coli. The major phospholipids of E. coli are phosphatidylethanolamine, phosphatidylglycerol, and cardiolipin. All phospholipids contain sn-glycerol-3-phosphate esterified with fatty acids at the sn-1 and sn-2 positions. The reaction starts from a glycerone phosphate (dihydroxyacetone phosphate) produced in glycolysis. The glycerone phosphate is transformed into an sn-glycerol 3-phosphate (glycerol 3 phosphate) by NADPH-driven glycerol-3-phosphate dehydrogenase. sn-Glycerol 3-phosphate is transformed to a 1-acyl-sn-glycerol 3-phosphate (lysophosphatidic acid). This can be achieved by an sn-glycerol-3-phosphate acyltransferase that interacts either with a long-chain acyl-CoA or with an acyl-[acp]. The 1-acyl-sn-glycerol 3-phosphate is transformed into a 1,2-diacyl-sn-glycerol 3-phosphate (phosphatidic acid) through a 1-acylglycerol-3-phosphate O-acyltransferase. This compound is then converted into a CPD-diacylglycerol through a CTP phosphatidate cytididyltransferase. CPD-diacylglycerol can be transformed either into an L-1-phosphatidylserine or an L-1-phosphatidylglycerol-phosphate through a phosphatidylserine synthase or a phosphatidylglycerophosphate synthase, respectively. The L-1-phosphatidylserine transforms into L-1-phosphatidylethanolamine through a phosphatidylserine decarboxylase. On the other hand, L-1-phosphatidylglycerol-phosphate gets transformed into an L-1-phosphatidyl-glycerol through a phosphatidylglycerophosphatase. These 2 products combine to produce a cardiolipin and an ethanolamine. The L-1 phosphatidyl-glycerol can also interact with cardiolipin synthase resulting in a glycerol and a cardiolipin.

References
PMID 8905232, PMID 9278503, PMID 16738553, PMID 3003065, PMID 8195097, PMID 9097040, PMID 2846510